Lipopolysaccharide biosynthesis - Polynucleobacter sp. SHI8
KEGG pathway poln00540
Organism: Polynucleobacter sp. SHI8 (Prokaryotes > Bacteria > Betaproteobacteria > Polynucleobacter)
Projected from a reference pathway through KEGG orthologs, so not all of it need apply to this organism.
Only part of this genome's gene assignments is listed here.
Class: Metabolism > Glycan biosynthesis and metabolism

Lipopolysaccharide (LPS) is the major component of the outer membrane of Gram-negative bacteria consisting of three domains: a hydrophobic anchor called lipid A, a non-repeating core oligosaccharide (OS) and a repetitive glycan polymer called O-antigen or O-polysaccharide (O-PS). The enzymes for the biosynthesis of lipid A are well conserved among Gram-negative bacterial species. The core OS connecting lipid A with O-antigen is divided into inner and outer parts. Five core types, K-12 and R1-R4, are identified in Escherichia coli, with the common inner part composed of Kdo (ketodeoxyoctulosonic acid) and Hep (heptose) residues and the outer part made of various sugar residues. O-antigen is the most variable part used for serotyping of pathogenic Escherichia coli, where about 170 types are known. All three domains are involved in toxicity, pathogenicity, antimicrobial resistance and other activities.

## KDO2-lipid A biosynthesis, Raetz pathway, LpxL-LpxM type (module M00060, partly present)
1) UDP-N-acetyl-alpha-D-glucosamine => UDP-3-O-(3-hydroxytetradecanoyl)-N-acetylglucosamine. (3R)-3-Hydroxytetradecanoyl-[acyl-carrier protein] + UDP-N-acetyl-alpha-D-glucosamine <=> Acyl-carrier protein + UDP-3-O-(3-hydroxytetradecanoyl)-N-acetylglucosamine (R04567, EC 2.3.1.129). Catalysed by UDP-N-acetylglucosamine acyltransferase: lpxA (PSHI8_12410).
2) UDP-3-O-(3-hydroxytetradecanoyl)-N-acetylglucosamine => UDP-3-O-(3-hydroxytetradecanoyl)-D-glucosamine. UDP-3-O-(3-hydroxytetradecanoyl)-N-acetylglucosamine + H2O <=> UDP-3-O-(3-hydroxytetradecanoyl)-D-glucosamine + Acetate (R04587, EC 3.5.1.108). Catalysed by UDP-3-O-[3-hydroxymyristoyl] N-acetylglucosamine deacetylase: lpxC (PSHI8_01880).
3) UDP-3-O-(3-hydroxytetradecanoyl)-D-glucosamine => UDP-2,3-bis(3-hydroxytetradecanoyl)glucosamine. UDP-3-O-(3-hydroxytetradecanoyl)-D-glucosamine + (3R)-3-Hydroxytetradecanoyl-[acyl-carrier protein] <=> UDP-2,3-bis(3-hydroxytetradecanoyl)glucosamine + Acyl-carrier protein (R04550, EC 2.3.1.191). Catalysed by UDP-3-O-[3-hydroxymyristoyl] glucosamine N-acyltransferase: lpxD (PSHI8_12430).
4) UDP-2,3-bis(3-hydroxytetradecanoyl)glucosamine => Lipid X. UDP-2,3-bis(3-hydroxytetradecanoyl)glucosamine + H2O <=> UMP + Lipid X (R04549, EC 3.6.1.54). Catalysed by UDP-2,3-diacylglucosamine hydrolase: lpxH (PSHI8_16110).
5) UDP-2,3-bis(3-hydroxytetradecanoyl)glucosamine + Lipid X => Lipid A disaccharide. UDP-2,3-bis(3-hydroxytetradecanoyl)glucosamine + Lipid X <=> UDP + Lipid A disaccharide (R04606, EC 2.4.1.182). Catalysed by lipid-A-disaccharide synthase: lpxB (PSHI8_12400).
6) Lipid A disaccharide => 2,3,2'3'-Tetrakis(3-hydroxytetradecanoyl)-D-glucosaminyl-1,6-beta-D-glucosamine 1,4'-bisphosphate. ATP + Lipid A disaccharide <=> ADP + 2,3,2'3'-Tetrakis(3-hydroxytetradecanoyl)-D-glucosaminyl-1,6-beta-D-glucosamine 1,4'-bisphosphate (R04657, EC 2.7.1.130). Catalysed by tetraacyldisaccharide 4'-kinase: lpxK (PSHI8_03380).
7) 2,3,2'3'-Tetrakis(3-hydroxytetradecanoyl)-D-glucosaminyl-1,6-beta-D-glucosamine 1,4'-bisphosphate => 3-Deoxy-D-manno-octulosonyl-lipid IV(A). 2,3,2'3'-Tetrakis(3-hydroxytetradecanoyl)-D-glucosaminyl-1,6-beta-D-glucosamine 1,4'-bisphosphate + CMP-3-deoxy-D-manno-octulosonate <=> 3-Deoxy-D-manno-octulosonyl-lipid IV(A) + CMP (R04658, EC 2.4.99.12). Catalysed by 3-deoxy-D-manno-octulosonic-acid transferase: kdtA (PSHI8_20630).
8) 3-Deoxy-D-manno-octulosonyl-lipid IV(A) => KDO2-lipid IVA. 3-Deoxy-D-manno-octulosonyl-lipid IV(A) + CMP-3-deoxy-D-manno-octulosonate <=> KDO2-lipid IVA + CMP (R05074, EC 2.4.99.13). Catalysed by 3-deoxy-D-manno-octulosonic-acid transferase: kdtA.
9) KDO2-lipid IVA => Lauroyl-KDO2-lipid IV(A). Reaction R05146.
10) Lauroyl-KDO2-lipid IV(A) => KDO2-lipid A. Reaction R05075.

## Further reactions
3-Deoxy-D-manno-octulosonyl-lipid IV(A) + CMP-3-deoxy-D-manno-octulosonate <=> Di[3-deoxy-D-manno-octulosonyl]-lipid IV(A) + CMP (R06285, EC 2.4.99.13). Catalysed by 3-deoxy-D-manno-octulosonic-acid transferase: kdtA.

## Other genes on the map
waaF (PSHI8_20960): lipopolysaccharide heptosyltransferase II [K02843; EC 2.4.99.24]
PSHI8_02970: hypothetical protein [K02847; EC 2.4.99.26]
